Pathway: Metabolic pathways - Listeria ivanovii subsp. londoniensis WSLC 30167 (part 2 of 6)
KEGG pathway lia01100
Organism: Listeria ivanovii subsp. londoniensis WSLC 30167 (Prokaryotes > Bacteria > Bacilli > Listeria)
Projected from a reference pathway through KEGG orthologs, so not all of it need apply to this organism.

Glycolysis (Embden-Meyerhof pathway), glucose => pyruvate (module M00001, complete in this genome):
(9) 2-Phospho-D-glycerate <=> Phosphoenolpyruvate. 2-Phospho-D-glycerate <=> Phosphoenolpyruvate + H2O (R00658, EC 4.2.1.11). Catalysed by enolase 1/2/3: eno (JL58_12655).
(10) Phosphoenolpyruvate <=> Pyruvate. ATP + Pyruvate <=> ADP + Phosphoenolpyruvate (R00200, EC 2.7.1.40). Catalysed by pyruvate kinase: JL58_08225.

Lysine biosynthesis, acetyl-DAP pathway, aspartate => lysine (module M00525, complete in this genome):
(1) L-Aspartate <=> 4-Phospho-L-aspartate. ATP + L-Aspartate <=> ADP + 4-Phospho-L-aspartate (R00480, EC 2.7.2.4). Catalysed by aspartate kinase: JL58_06325, JL58_07545, JL58_12265.
(2) 4-Phospho-L-aspartate <=> L-Aspartate 4-semialdehyde. L-Aspartate 4-semialdehyde + Orthophosphate + NADP+ <=> 4-Phospho-L-aspartate + NADPH + H+ (R02291, EC 1.2.1.11). Catalysed by aspartate-semialdehyde dehydrogenase: JL58_07550.
(3) L-Aspartate 4-semialdehyde <=> (2S,4S)-4-Hydroxy-2,3,4,5-tetrahydrodipicolinate. L-Aspartate 4-semialdehyde + Pyruvate <=> (2S,4S)-4-Hydroxy-2,3,4,5-tetrahydrodipicolinate + H2O (R10147, EC 4.3.3.7). Catalysed by 4-hydroxy-tetrahydrodipicolinate synthase: JL58_07540.
(4) (2S,4S)-4-Hydroxy-2,3,4,5-tetrahydrodipicolinate <=> 2,3,4,5-Tetrahydrodipicolinate. 2,3,4,5-Tetrahydrodipicolinate + NAD+ + H2O <=> (2S,4S)-4-Hydroxy-2,3,4,5-tetrahydrodipicolinate + NADH + H+ (R04198, EC 1.17.1.8). Catalysed by 4-hydroxy-tetrahydrodipicolinate reductase: JL58_10155. Alternatively: 2,3,4,5-Tetrahydrodipicolinate + NADP+ + H2O <=> (2S,4S)-4-Hydroxy-2,3,4,5-tetrahydrodipicolinate + NADPH + H+ (R04199, EC 1.17.1.8). Catalysed by 4-hydroxy-tetrahydrodipicolinate reductase: JL58_10155.
(5) 2,3,4,5-Tetrahydrodipicolinate <=> N-Acetyl-L-2-amino-6-oxopimelate. 2,3,4,5-Tetrahydrodipicolinate + Acetyl-CoA + H2O <=> N-Acetyl-L-2-amino-6-oxopimelate + CoA (R04364, EC 2.3.1.89). Catalysed by tetrahydrodipicolinate N-acetyltransferase: JL58_05320.
(6) N-Acetyl-L-2-amino-6-oxopimelate <=> N6-Acetyl-LL-2,6-diaminoheptanedioate. N6-Acetyl-LL-2,6-diaminoheptanedioate + 2-Oxoglutarate <=> N-Acetyl-L-2-amino-6-oxopimelate + L-Glutamate (R04467, EC 2.6.1.-). Catalysed by aminotransferase: JL58_05295.
(7) N6-Acetyl-LL-2,6-diaminoheptanedioate <=> LL-2,6-Diaminoheptanedioate. N6-Acetyl-LL-2,6-diaminoheptanedioate + H2O <=> Acetate + LL-2,6-Diaminoheptanedioate (R02733, EC 3.5.1.47). Catalysed by N-acetyldiaminopimelate deacetylase: JL58_05325.
(8) LL-2,6-Diaminoheptanedioate <=> meso-2,6-Diaminoheptanedioate (R02735, EC 5.1.1.7). Catalysed by diaminopimelate epimerase: JL58_10710.
(9) meso-2,6-Diaminoheptanedioate <=> L-Lysine. meso-2,6-Diaminoheptanedioate <=> L-Lysine + CO2 (R00451, EC 4.1.1.20). Catalysed by diaminopimelate decarboxylase: JL58_10380.

Methionine biosynthesis, aspartate => homoserine => methionine (module M00017, complete in this genome):
(1) L-Aspartate <=> 4-Phospho-L-aspartate. Reaction R00480 (JL58_06325, JL58_07545, JL58_12265), as in step 1 of module M00525.
(2) 4-Phospho-L-aspartate <=> L-Aspartate 4-semialdehyde. Reaction R02291 (JL58_07550), as in step 2 of module M00525.
(3) L-Aspartate 4-semialdehyde <=> L-Homoserine. L-Homoserine + NAD+ <=> L-Aspartate 4-semialdehyde + NADH + H+ (R01773, EC 1.1.1.3). Catalysed by homoserine dehydrogenase: JL58_13150. Alternatively: L-Homoserine + NADP+ <=> L-Aspartate 4-semialdehyde + NADPH + H+ (R01775, EC 1.1.1.3). Catalysed by homoserine dehydrogenase: JL58_13150.
(4) L-Homoserine <=> O-Succinyl-L-homoserine. Succinyl-CoA + L-Homoserine <=> CoA + O-Succinyl-L-homoserine (R01777, EC 2.3.1.46). Catalysed by homoserine O-acetyltransferase/O-succinyltransferase: JL58_02955.
(5) O-Succinyl-L-homoserine <=> L-Cystathionine. O-Succinyl-L-homoserine + L-Cysteine <=> L-Cystathionine + Succinate (R03260, EC 2.5.1.48). Catalysed by cystathionine gamma-synthase: JL58_08795.
(6) From the product of step 3: L-Homoserine <=> O-Phospho-L-homoserine. ATP + L-Homoserine <=> ADP + O-Phospho-L-homoserine (R01771, EC 2.7.1.39). Catalysed by homoserine kinase: JL58_13140.
(7) O-Phospho-L-homoserine <=> L-Cystathionine. Reaction R13363. No gene is listed for this step.
(8) L-Cystathionine <=> L-Homocysteine. L-Cystathionine + H2O <=> L-Homocysteine + Ammonia + Pyruvate (R01286, EC 4.4.1.13). Catalysed by cysteine-S-conjugate beta-lyase: JL58_08790; cysteine-S-conjugate beta-lyase: JL58_12245.
(9) L-Homocysteine <=> L-Methionine. 5-Methyltetrahydrofolate + L-Homocysteine <=> Tetrahydrofolate + L-Methionine (R00946, EC 2.1.1.13). Catalysed by methionine synthase / methylenetetrahydrofolate reductase (NADH): JL58_08785. Alternatively: 5-Methyltetrahydropteroyltri-L-glutamate + L-Homocysteine <=> Tetrahydropteroyltri-L-glutamate + L-Methionine (R04405, EC 2.1.1.14). Catalysed by 5-methyltetrahydropteroyltriglutamate--homocysteine methyltransferase: JL58_08800.

Menaquinone biosynthesis, chorismate (+ polyprenyl-PP) => menaquinol (module M00116, complete in this genome):
(1) Chorismate <=> Isochorismate (R01717, EC 5.4.4.2). Catalysed by menaquinone-specific isochorismate synthase: JL58_08775.
(2) Isochorismate <=> 2-Succinyl-5-enolpyruvyl-6-hydroxy-3-cyclohexene-1-carboxylate. Isochorismate + 2-Oxoglutarate <=> 2-Succinyl-5-enolpyruvyl-6-hydroxy-3-cyclohexene-1-carboxylate + CO2 (R08165, EC 2.2.1.9). Catalysed by 2-succinyl-5-enolpyruvyl-6-hydroxy-3-cyclohexene-1-carboxylate synthase: JL58_08770.
(3) 2-Succinyl-5-enolpyruvyl-6-hydroxy-3-cyclohexene-1-carboxylate <=> (1R,6R)-6-Hydroxy-2-succinylcyclohexa-2,4-diene-1-carboxylate. 2-Succinyl-5-enolpyruvyl-6-hydroxy-3-cyclohexene-1-carboxylate <=> (1R,6R)-6-Hydroxy-2-succinylcyclohexa-2,4-diene-1-carboxylate + Pyruvate (R08166, EC 4.2.99.20). Catalysed by 2-succinyl-6-hydroxy-2,4-cyclohexadiene-1-carboxylate synthase: JL58_08765.
(4) (1R,6R)-6-Hydroxy-2-succinylcyclohexa-2,4-diene-1-carboxylate <=> 2-Succinylbenzoate. 2-Succinylbenzoate + H2O <=> (1R,6R)-6-Hydroxy-2-succinylcyclohexa-2,4-diene-1-carboxylate (R04031, EC 4.2.1.113). Catalysed by o-succinylbenzoate synthase: JL58_13015.
(5) 2-Succinylbenzoate <=> 2-Succinylbenzoyl-CoA. ATP + 2-Succinylbenzoate + CoA <=> AMP + Diphosphate + 2-Succinylbenzoyl-CoA (R04030, EC 6.2.1.26). Catalysed by o-succinylbenzoate---CoA ligase: JL58_08755.
(6) 2-Succinylbenzoyl-CoA <=> 1,4-Dihydroxy-2-naphthoyl-CoA. 2-Succinylbenzoyl-CoA <=> 1,4-Dihydroxy-2-naphthoyl-CoA + H2O (R07263, EC 4.1.3.36). Catalysed by naphthoate synthase: JL58_08760.
(7) 1,4-Dihydroxy-2-naphthoyl-CoA <=> 1,4-Dihydroxy-2-naphthoate. 1,4-Dihydroxy-2-naphthoyl-CoA + H2O <=> 1,4-Dihydroxy-2-naphthoate + CoA (R07262, EC 3.1.2.28). Catalysed by 1,4-dihydroxy-2-naphthoyl-CoA hydrolase: JL58_12315.
(8) 1,4-Dihydroxy-2-naphthoate + all-trans-Polyprenyl diphosphate <=> Demethylmenaquinol. all-trans-Polyprenyl diphosphate + 1,4-Dihydroxy-2-naphthoate <=> Demethylmenaquinol + Diphosphate + CO2 (R10757, EC 2.5.1.74). Catalysed by 1,4-dihydroxy-2-naphthoate polyprenyltransferase: JL58_08780.
(9) Demethylmenaquinol <=> Menaquinol. Demethylmenaquinol + S-Adenosyl-L-methionine <=> Menaquinol + S-Adenosyl-L-homocysteine (R09736, EC 2.1.1.163). Catalysed by demethylmenaquinone methyltransferase / 2-methoxy-6-polyprenyl-1,4-benzoquinol methylase: JL58_10270.

Heme biosynthesis, bacteria, glutamyl-tRNA => coproporphyrin III => heme (module M00926, complete in this genome):
(1) L-Glutamyl-tRNA(Glu) <=> (S)-4-Amino-5-oxopentanoate. L-Glutamyl-tRNA(Glu) + NADPH + H+ <=> (S)-4-Amino-5-oxopentanoate + tRNA(Glu) + NADP+ (R04109, EC 1.2.1.70). Catalysed by glutamyl-tRNA reductase: JL58_08160.
(2) (S)-4-Amino-5-oxopentanoate <=> 5-Aminolevulinate. 5-Aminolevulinate <=> (S)-4-Amino-5-oxopentanoate (R02272, EC 5.4.3.8). Catalysed by glutamate-1-semialdehyde 2,1-aminomutase: JL58_08140, JL58_08940.
(3) 5-Aminolevulinate <=> Porphobilinogen. 2 5-Aminolevulinate <=> Porphobilinogen + 2 H2O (R00036, EC 4.2.1.24). Catalysed by porphobilinogen synthase: JL58_08145.
(4) Porphobilinogen <=> Hydroxymethylbilane. 4 Porphobilinogen + H2O <=> Hydroxymethylbilane + 4 Ammonia (R00084, EC 2.5.1.61). Catalysed by hydroxymethylbilane synthase: JL58_08155.
(5) Hydroxymethylbilane <=> Uroporphyrinogen III. Hydroxymethylbilane <=> Uroporphyrinogen III + H2O (R03165, EC 4.2.1.75). Catalysed by uroporphyrinogen-III synthase: JL58_08150; uroporphyrinogen III methyltransferase / synthase: JL58_06120.
(6) Uroporphyrinogen III <=> Coproporphyrinogen III. Uroporphyrinogen III <=> Coproporphyrinogen III + 4 CO2 (R03197, EC 4.1.1.37). Catalysed by uroporphyrinogen decarboxylase: JL58_11730.
(7) Coproporphyrinogen III <=> Coproporphyrin III. Coproporphyrinogen III + 3 Oxygen <=> Coproporphyrin III + 3 Hydrogen peroxide (R04178, EC 1.3.3.15). Catalysed by protoporphyrinogen/coproporphyrinogen III oxidase: JL58_04630.
(8) Coproporphyrin III <=> Fe-coproporphyrin III. Fe-coproporphyrin III + 2 H+ <=> Coproporphyrin III + Fe2+ (R11329, EC 4.99.1.9). Catalysed by protoporphyrin/coproporphyrin ferrochelatase: JL58_11725.
(9) Fe-coproporphyrin III <=> Heme. Fe-coproporphyrin III + 2 Hydrogen peroxide <=> Heme + 2 CO2 + 4 H2O (R11522, EC 1.3.98.5). Catalysed by hydrogen peroxide-dependent heme synthase: JL58_11220.

Deoxyribonucleotide biosynthesis, ADP/GDP/CDP/UDP => dATP/dGTP/dCTP/dUTP (module M00053, complete in this genome):
(1) ADP <=> dADP. dADP + Thioredoxin disulfide + H2O <=> Thioredoxin + ADP (R02017, EC 1.17.4.1). Catalysed by ribonucleoside-diphosphate reductase alpha chain: JL58_11445; ribonucleoside-diphosphate reductase beta chain: JL58_11440.
(2) dADP <=> dATP. ATP + dADP <=> ADP + dATP (R01137, EC 2.7.4.6). Catalysed by nucleoside-diphosphate kinase: JL58_10260.
(3) New starting compound: GDP <=> dGDP. dGDP + Thioredoxin disulfide + H2O <=> GDP + Thioredoxin (R02019, EC 1.17.4.1). Catalysed by ribonucleoside-diphosphate reductase alpha chain: JL58_11445; ribonucleoside-diphosphate reductase beta chain: JL58_11440.
(4) dGDP <=> dGTP. ATP + dGDP <=> ADP + dGTP (R01857, EC 2.7.4.6). Catalysed by nucleoside-diphosphate kinase: JL58_10260.
(5) New starting compound: CDP <=> dCDP. dCDP + Thioredoxin disulfide + H2O <=> Thioredoxin + CDP (R02024, EC 1.17.4.1). Catalysed by ribonucleoside-diphosphate reductase alpha chain: JL58_11445; ribonucleoside-diphosphate reductase beta chain: JL58_11440.
(6) dCDP <=> dCTP. ATP + dCDP <=> ADP + dCTP (R02326, EC 2.7.4.6). Catalysed by nucleoside-diphosphate kinase: JL58_10260.
(7) New starting compound: UDP <=> dUDP. dUDP + Thioredoxin disulfide + H2O <=> Thioredoxin + UDP (R02018, EC 1.17.4.1). Catalysed by ribonucleoside-diphosphate reductase alpha chain: JL58_11445; ribonucleoside-diphosphate reductase beta chain: JL58_11440.
(8) dUDP <=> dUTP. ATP + dUDP <=> ADP + dUTP (R02331, EC 2.7.4.6). Catalysed by nucleoside-diphosphate kinase: JL58_10260.

Shikimate pathway, phosphoenolpyruvate + erythrose-4P => chorismate (module M00022, complete in this genome):
(1) Phosphoenolpyruvate + D-Erythrose 4-phosphate <=> 2-Dehydro-3-deoxy-D-arabino-heptonate 7-phosphate. Phosphoenolpyruvate + D-Erythrose 4-phosphate + H2O <=> 2-Dehydro-3-deoxy-D-arabino-heptonate 7-phosphate + Orthophosphate (R01826, EC 2.5.1.54). Catalysed by 3-deoxy-7-phosphoheptulonate synthase / chorismate mutase: JL58_08375.
(2) 2-Dehydro-3-deoxy-D-arabino-heptonate 7-phosphate <=> 3-Dehydroquinate. 2-Dehydro-3-deoxy-D-arabino-heptonate 7-phosphate <=> 3-Dehydroquinate + Orthophosphate (R03083, EC 4.2.3.4). Catalysed by 3-dehydroquinate synthase: JL58_10250.
(3) 3-Dehydroquinate <=> 3-Dehydroshikimate. 3-Dehydroquinate <=> 3-Dehydroshikimate + H2O (R03084, EC 4.2.1.10). Catalysed by 3-dehydroquinate dehydratase I: JL58_02360.
(4) 3-Dehydroshikimate <=> Shikimate. Shikimate + NADP+ <=> 3-Dehydroshikimate + NADPH + H+ (R02413, EC 1.1.1.25). Catalysed by shikimate dehydrogenase: JL58_07805.
(5) Shikimate <=> Shikimate 3-phosphate. ATP + Shikimate <=> ADP + Shikimate 3-phosphate (R02412, EC 2.7.1.71). Catalysed by shikimate kinase: JL58_09295.
(6) Shikimate 3-phosphate <=> 5-O-(1-Carboxyvinyl)-3-phosphoshikimate. Phosphoenolpyruvate + Shikimate 3-phosphate <=> Orthophosphate + 5-O-(1-Carboxyvinyl)-3-phosphoshikimate (R03460, EC 2.5.1.19). Catalysed by 3-phosphoshikimate 1-carboxyvinyltransferase: JL58_10230.
(7) 5-O-(1-Carboxyvinyl)-3-phosphoshikimate <=> Chorismate. 5-O-(1-Carboxyvinyl)-3-phosphoshikimate <=> Chorismate + Orthophosphate (R01714, EC 4.2.3.5). Catalysed by chorismate synthase: JL58_10255.

Citrate cycle, first carbon oxidation, oxaloacetate => 2-oxoglutarate (module M00010, complete in this genome):
(1) Oxaloacetate + Acetyl-CoA <=> Citrate. Citrate + CoA <=> Acetyl-CoA + H2O + Oxaloacetate (R00351, EC 2.3.3.5). Catalysed by 2-methylcitrate synthase: JL58_08210.
(2) Citrate <=> Isocitrate. Citrate <=> cis-Aconitate + H2O (R01325, EC 4.2.1.3). Catalysed by aconitate hydratase A / 2-methylisocitrate dehydratase: JL58_08605. Then: Isocitrate <=> cis-Aconitate + H2O (R01900, EC 4.2.1.3). Catalysed by aconitate hydratase A / 2-methylisocitrate dehydratase: JL58_08605. Alternatively: Citrate <=> Isocitrate (R01324, EC 4.2.1.3). Catalysed by aconitate hydratase A / 2-methylisocitrate dehydratase: JL58_08605.
(3) Isocitrate <=> 2-Oxoglutarate. Isocitrate + NADP+ <=> Oxalosuccinate + NADPH + H+ (R01899, EC 1.1.1.42). Catalysed by isocitrate dehydrogenase: JL58_08205. Then: Oxalosuccinate <=> 2-Oxoglutarate + CO2 (R00268, EC 1.1.1.42). Catalysed by isocitrate dehydrogenase: JL58_08205. Alternatively: Isocitrate + NADP+ <=> 2-Oxoglutarate + CO2 + NADPH + H+ (R00267, EC 1.1.1.42). Catalysed by isocitrate dehydrogenase: JL58_08205.

UDP-MurNAc biosynthesis, Fru-6P => UDP-MurNAc (module M00995, complete in this genome):
(1) D-Fructose 6-phosphate <=> D-Glucosamine 6-phosphate. L-Glutamine + D-Fructose 6-phosphate <=> L-Glutamate + D-Glucosamine 6-phosphate (R00768, EC 2.6.1.16). Catalysed by glutamine---fructose-6-phosphate transaminase (isomerizing): JL58_03735.
(2) D-Glucosamine 6-phosphate <=> alpha-D-Glucosamine 1-phosphate. alpha-D-Glucosamine 1-phosphate <=> D-Glucosamine 6-phosphate (R02060, EC 5.4.2.10). Catalysed by phosphoglucosamine mutase: JL58_11245.
(3) alpha-D-Glucosamine 1-phosphate <=> N-Acetyl-alpha-D-glucosamine 1-phosphate. Acetyl-CoA + alpha-D-Glucosamine 1-phosphate <=> CoA + N-Acetyl-alpha-D-glucosamine 1-phosphate (R05332, EC 2.3.1.157). Catalysed by bifunctional UDP-N-acetylglucosamine pyrophosphorylase / glucosamine-1-phosphate N-acetyltransferase: glmU (JL58_01045).
(4) N-Acetyl-alpha-D-glucosamine 1-phosphate <=> UDP-N-acetyl-alpha-D-glucosamine. UTP + N-Acetyl-alpha-D-glucosamine 1-phosphate <=> Diphosphate + UDP-N-acetyl-alpha-D-glucosamine (R00416, EC 2.7.7.23). Catalysed by bifunctional UDP-N-acetylglucosamine pyrophosphorylase / glucosamine-1-phosphate N-acetyltransferase: glmU.
(5) UDP-N-acetyl-alpha-D-glucosamine <=> UDP-N-acetyl-3-(1-carboxyvinyl)-D-glucosamine. Phosphoenolpyruvate + UDP-N-acetyl-alpha-D-glucosamine <=> UDP-N-acetyl-3-(1-carboxyvinyl)-D-glucosamine + Orthophosphate (R00660, EC 2.5.1.7). Catalysed by UDP-N-acetylglucosamine 1-carboxyvinyltransferase: JL58_13045, JL58_13195.
(6) UDP-N-acetyl-3-(1-carboxyvinyl)-D-glucosamine <=> UDP-N-acetylmuramate. UDP-N-acetylmuramate + NAD+ <=> UDP-N-acetyl-3-(1-carboxyvinyl)-D-glucosamine + NADH + H+ (R03191, EC 1.3.1.98). Catalysed by UDP-N-acetylmuramate dehydrogenase: murB (JL58_07455). Alternatively: UDP-N-acetylmuramate + NADP+ <=> UDP-N-acetyl-3-(1-carboxyvinyl)-D-glucosamine + NADPH + H+ (R03192, EC 1.3.1.98). Catalysed by UDP-N-acetylmuramate dehydrogenase: murB.

Tryptophan biosynthesis, chorismate => tryptophan (module M00023, complete in this genome):
(1) Chorismate <=> Anthranilate. Chorismate + Ammonia <=> Anthranilate + Pyruvate + H2O (R00985, EC 4.1.3.27). Catalysed by anthranilate synthase component I: JL58_08565; anthranilate synthase component II: JL58_08560, JL58_14495. Alternatively: Chorismate + L-Glutamine <=> Anthranilate + Pyruvate + L-Glutamate (R00986, EC 4.1.3.27). Catalysed by anthranilate synthase component I: JL58_08565; anthranilate synthase component II: JL58_08560, JL58_14495.
(2) Anthranilate <=> N-(5-Phospho-D-ribosyl)anthranilate. N-(5-Phospho-D-ribosyl)anthranilate + Diphosphate <=> Anthranilate + 5-Phospho-alpha-D-ribose 1-diphosphate (R01073, EC 2.4.2.18). Catalysed by anthranilate phosphoribosyltransferase: JL58_08555.
(3) N-(5-Phospho-D-ribosyl)anthranilate <=> 1-(2-Carboxyphenylamino)-1-deoxy-D-ribulose 5-phosphate (R03509, EC 5.3.1.24). Catalysed by phosphoribosylanthranilate isomerase: JL58_08545.
(4) 1-(2-Carboxyphenylamino)-1-deoxy-D-ribulose 5-phosphate <=> Indoleglycerol phosphate. 1-(2-Carboxyphenylamino)-1-deoxy-D-ribulose 5-phosphate <=> Indoleglycerol phosphate + CO2 + H2O (R03508, EC 4.1.1.48). Catalysed by indole-3-glycerol phosphate synthase: JL58_08550.
(5) Indoleglycerol phosphate <=> L-Tryptophan. L-Serine + Indoleglycerol phosphate <=> L-Tryptophan + D-Glyceraldehyde 3-phosphate + H2O (R02722, EC 4.2.1.20). Catalysed by tryptophan synthase alpha chain: JL58_08535; tryptophan synthase beta chain: JL58_08540.

Pyrimidine deoxyribonucleotide biosynthesis, UDP => dTTP (module M00938, complete in this genome):
(1) UDP <=> dUDP. Reaction R02018 (JL58_11445, JL58_11440), as in step 7 of module M00053.
(2) dUDP <=> dUTP. Reaction R02331 (JL58_10260), as in step 8 of module M00053.
(3) dUTP <=> dUMP. dUTP + H2O <=> dUMP + Diphosphate (R02100, EC 3.6.1.23). Catalysed by dUTP diphosphatase: JL58_08970.
(4) dUMP <=> dTMP. dUMP + 5,10-Methylenetetrahydrofolate <=> Dihydrofolate + dTMP (R02101, EC 2.1.1.45). Catalysed by thymidylate synthase: JL58_09980.
(5) dTMP <=> dTDP. ATP + dTMP <=> ADP + dTDP (R02094, EC 2.7.4.9). Catalysed by dTMP kinase: JL58_14145.
(6) dTDP <=> dTTP. ATP + dTDP <=> ADP + dTTP (R02093, EC 2.7.4.6). Catalysed by nucleoside-diphosphate kinase: JL58_10260.

Ornithine biosynthesis, glutamate => ornithine (module M00028, complete in this genome):
(1) L-Glutamate <=> N-Acetyl-L-glutamate. Acetyl-CoA + L-Glutamate <=> CoA + N-Acetyl-L-glutamate (R00259, EC 2.3.1.1). Catalysed by glutamate N-acetyltransferase / amino-acid N-acetyltransferase: JL58_08330.
(2) N-Acetyl-L-glutamate <=> N-Acetyl-L-glutamate 5-phosphate. ATP + N-Acetyl-L-glutamate <=> ADP + N-Acetyl-L-glutamate 5-phosphate (R02649, EC 2.7.2.8). Catalysed by acetylglutamate kinase: JL58_08325.
(3) N-Acetyl-L-glutamate 5-phosphate <=> N-Acetyl-L-glutamate 5-semialdehyde. N-Acetyl-L-glutamate 5-semialdehyde + Orthophosphate + NADP+ <=> N-Acetyl-L-glutamate 5-phosphate + NADPH + H+ (R03443, EC 1.2.1.38). Catalysed by N-acetyl-gamma-glutamyl-phosphate reductase: JL58_08335.
(4) N-Acetyl-L-glutamate 5-semialdehyde <=> N-Acetylornithine. N-Acetylornithine + 2-Oxoglutarate <=> N-Acetyl-L-glutamate 5-semialdehyde + L-Glutamate (R02283, EC 2.6.1.11). Catalysed by acetylornithine/N-succinyldiaminopimelate aminotransferase: argD (JL58_08320).
(5) N-Acetylornithine <=> L-Ornithine. N-Acetylornithine + L-Glutamate <=> L-Ornithine + N-Acetyl-L-glutamate (R02282, EC 2.3.1.35). Catalysed by glutamate N-acetyltransferase / amino-acid N-acetyltransferase: JL58_08330.

Guanine ribonucleotide biosynthesis, IMP => GDP,GTP (module M00050, complete in this genome):
(1) IMP <=> Xanthosine 5'-phosphate. IMP + NAD+ + H2O <=> Xanthosine 5'-phosphate + NADH + H+ (R01130, EC 1.1.1.205). Catalysed by IMP dehydrogenase: JL58_00790, JL58_14545.
(2) Xanthosine 5'-phosphate <=> GMP. ATP + Xanthosine 5'-phosphate + Ammonia <=> AMP + Diphosphate + GMP (R01230, EC 6.3.5.2). Catalysed by GMP synthase (glutamine-hydrolysing): JL58_05730. Alternatively: ATP + Xanthosine 5'-phosphate + L-Glutamine + H2O <=> AMP + Diphosphate + GMP + L-Glutamate (R01231, EC 6.3.5.2). Catalysed by GMP synthase (glutamine-hydrolysing): JL58_05730.
(3) GMP <=> GDP. ATP + GMP <=> ADP + GDP (R00332, EC 2.7.4.8). Catalysed by guanylate kinase: JL58_09720.
(4) GDP <=> GTP. ATP + GDP <=> ADP + GTP (R00330, EC 2.7.4.6). Catalysed by nucleoside-diphosphate kinase: JL58_10260.

Pyrimidine ribonucleotide biosynthesis, UMP => UDP/UTP,CDP/CTP (module M00052, complete in this genome):
(1) UMP <=> UDP. ATP + UMP <=> ADP + UDP (R00158, EC 2.7.4.22). Catalysed by uridylate kinase: pyrH (JL58_06830).
(2) UDP <=> UTP. ATP + UDP <=> ADP + UTP (R00156, EC 2.7.4.6). Catalysed by nucleoside-diphosphate kinase: JL58_10260.
(3) UTP <=> CTP. ATP + UTP + Ammonia <=> ADP + Orthophosphate + CTP (R00571, EC 6.3.4.2). Catalysed by CTP synthase: JL58_13225. Alternatively: ATP + UTP + L-Glutamine + H2O <=> ADP + Orthophosphate + CTP + L-Glutamate (R00573, EC 6.3.4.2). Catalysed by CTP synthase: JL58_13225.
(4) CTP <=> CDP. ATP + CDP <=> ADP + CTP (R00570, EC 2.7.4.6). Catalysed by nucleoside-diphosphate kinase: JL58_10260.

NAD biosynthesis, aspartate => quinolinate => NAD (module M00115, complete in this genome):
(1) L-Aspartate <=> Iminoaspartate. L-Aspartate + Oxygen <=> Iminoaspartate + Hydrogen peroxide (R00481, EC 1.4.3.16). Catalysed by L-aspartate oxidase: JL58_10735.
(2) Iminoaspartate <=> Quinolinate. Quinolinate + 2 H2O + Orthophosphate <=> Iminoaspartate + Glycerone phosphate (R04292, EC 2.5.1.72). Catalysed by quinolinate synthase: JL58_10745.
(3) Quinolinate <=> Nicotinate D-ribonucleotide. Nicotinate D-ribonucleotide + Diphosphate + CO2 <=> Quinolinate + 5-Phospho-alpha-D-ribose 1-diphosphate (R03348, EC 2.4.2.19). Catalysed by nicotinate-nucleotide pyrophosphorylase (carboxylating): JL58_10740.
(4) Nicotinate D-ribonucleotide <=> Deamino-NAD+. ATP + Nicotinate D-ribonucleotide <=> Diphosphate + Deamino-NAD+ (R03005, EC 2.7.7.18). Catalysed by nicotinate-nucleotide adenylyltransferase: JL58_07795.
(5) Deamino-NAD+ <=> NAD+. ATP + Deamino-NAD+ + Ammonia <=> AMP + Diphosphate + NAD+ (R00189, EC 6.3.1.5). Catalysed by NAD+ synthase: nadE (JL58_05715).

Pantothenate biosynthesis, valine/L-aspartate => pantothenate (module M00119, complete in this genome):
(1) L-Valine <=> 3-Methyl-2-oxobutanoic acid. Reaction R01214 (JL58_05160), as in step 5 of module M00019.
(2) 3-Methyl-2-oxobutanoic acid <=> 2-Dehydropantoate. 5,10-Methylenetetrahydrofolate + 3-Methyl-2-oxobutanoic acid + H2O <=> Tetrahydrofolate + 2-Dehydropantoate (R01226, EC 2.1.2.11). Catalysed by 3-methyl-2-oxobutanoate hydroxymethyltransferase: JL58_10130.
(3) 2-Dehydropantoate <=> (R)-Pantoate. (R)-Pantoate + NADP+ <=> 2-Dehydropantoate + NADPH + H+ (R02472, EC 1.1.1.169). Catalysed by 2-dehydropantoate 2-reductase: JL58_10845.
(4) New starting compound: L-Aspartate <=> beta-Alanine. L-Aspartate <=> beta-Alanine + CO2 (R00489, EC 4.1.1.11, 4.1.1.15). Catalysed by aspartate 1-decarboxylase: JL58_10120; glutamate decarboxylase: JL58_12115, JL58_12545.
(5) (R)-Pantoate + beta-Alanine <=> Pantothenate. ATP + (R)-Pantoate + beta-Alanine <=> AMP + Diphosphate + Pantothenate (R02473, EC 6.3.2.1). Catalysed by pantoate--beta-alanine ligase: JL58_10125.

Coenzyme A biosynthesis, pantothenate => CoA (module M00120, complete in this genome):
(1) Pantothenate <=> D-4'-Phosphopantothenate. ATP + Pantothenate <=> ADP + D-4'-Phosphopantothenate (R03018, EC 2.7.1.33). Catalysed by type I pantothenate kinase: JL58_04840; type III pantothenate kinase: JL58_01160.
(2) D-4'-Phosphopantothenate <=> (R)-4'-Phosphopantothenoyl-L-cysteine. CTP + D-4'-Phosphopantothenate + L-Cysteine <=> CMP + Diphosphate + (R)-4'-Phosphopantothenoyl-L-cysteine (R04231, EC 6.3.2.5). Catalysed by phosphopantothenoylcysteine decarboxylase / phosphopantothenate---cysteine ligase: JL58_09710.
(3) (R)-4'-Phosphopantothenoyl-L-cysteine <=> Pantetheine 4'-phosphate. (R)-4'-Phosphopantothenoyl-L-cysteine <=> Pantetheine 4'-phosphate + CO2 (R03269, EC 4.1.1.36). Catalysed by phosphopantothenoylcysteine decarboxylase / phosphopantothenate---cysteine ligase: JL58_09710.
(4) Pantetheine 4'-phosphate <=> Dephospho-CoA. ATP + Pantetheine 4'-phosphate <=> Diphosphate + Dephospho-CoA (R03035, EC 2.7.7.3). Catalysed by pantetheine-phosphate adenylyltransferase: coaD (JL58_10880).
(5) Dephospho-CoA <=> CoA. ATP + Dephospho-CoA <=> ADP + CoA (R00130, EC 2.7.1.24). Catalysed by dephospho-CoA kinase: JL58_08190.

Molybdenum cofactor biosynthesis, GTP => molybdenum cofactor (module M00880, complete in this genome):
(1) GTP <=> (8S)-3',8-Cyclo-7,8-dihydroguanosine 5'-triphosphate. GTP + S-Adenosyl-L-methionine + Reduced acceptor <=> (8S)-3',8-Cyclo-7,8-dihydroguanosine 5'-triphosphate + 5'-Deoxyadenosine + L-Methionine + Acceptor (R09394, EC 4.1.99.22). Catalysed by GTP 3',8-cyclase: JL58_05500.
(2) (8S)-3',8-Cyclo-7,8-dihydroguanosine 5'-triphosphate <=> Precursor Z. (8S)-3',8-Cyclo-7,8-dihydroguanosine 5'-triphosphate + H2O <=> Precursor Z + Diphosphate (R11372, EC 4.6.1.17). Catalysed by cyclic pyranopterin monophosphate synthase: moaC (JL58_05495).
(3) Precursor Z <=> Molybdopterin. Precursor Z + 2 Thiocarboxy-[sulfur-carrier protein] <=> Molybdopterin + 2 Sulfur-carrier protein (R09395, EC 2.8.1.12). Catalysed by molybdopterin synthase catalytic subunit: JL58_05485.
(4) Molybdopterin <=> Adenylated molybdopterin. ATP + Molybdopterin <=> Diphosphate + Adenylated molybdopterin (R09726, EC 2.7.7.75). Catalysed by molybdopterin adenylyltransferase: JL58_05505.
(5) Adenylated molybdopterin <=> Molybdoenzyme molybdenum cofactor. Adenylated molybdopterin + Molybdate <=> Molybdoenzyme molybdenum cofactor + AMP + H2O (R09735, EC 2.10.1.1). Catalysed by molybdopterin molybdotransferase: JL58_05475.

Adenine ribonucleotide biosynthesis, IMP => ADP,ATP (module M00049, complete in this genome):
(1) IMP <=> N6-(1,2-Dicarboxyethyl)-AMP. GTP + IMP + L-Aspartate <=> GDP + Orthophosphate + N6-(1,2-Dicarboxyethyl)-AMP (R01135, EC 6.3.4.4). Catalysed by adenylosuccinate synthase: JL58_00455.
(2) N6-(1,2-Dicarboxyethyl)-AMP <=> AMP. N6-(1,2-Dicarboxyethyl)-AMP <=> Fumarate + AMP (R01083, EC 4.3.2.2). Catalysed by adenylosuccinate lyase: JL58_09415.
(3) AMP <=> ADP. ATP + AMP <=> 2 ADP (R00127, EC 2.7.4.3). Catalysed by adenylate kinase: JL58_13550.
(4) ADP <=> ATP. ATP + NDP <=> ADP + Nucleoside triphosphate (R00331, EC 2.7.4.6). Catalysed by nucleoside-diphosphate kinase: JL58_10260.

C1-unit interconversion, prokaryotes (module M00140, complete in this genome):
(1) Tetrahydrofolate <=> 5,10-Methylenetetrahydrofolate. 5,10-Methylenetetrahydrofolate + Glycine + H2O <=> Tetrahydrofolate + L-Serine (R00945, EC 2.1.2.1). Catalysed by glycine hydroxymethyltransferase: JL58_13110.
(2) 5,10-Methylenetetrahydrofolate <=> 5,10-Methenyltetrahydrofolate. 5,10-Methylenetetrahydrofolate + NADP+ <=> 5,10-Methenyltetrahydrofolate + NADPH (R01220, EC 1.5.1.5). Catalysed by methylenetetrahydrofolate dehydrogenase (NADP+) / methenyltetrahydrofolate cyclohydrolase: JL58_07065.
(3) 5,10-Methenyltetrahydrofolate <=> 10-Formyltetrahydrofolate. 5,10-Methenyltetrahydrofolate + H2O <=> 10-Formyltetrahydrofolate + H+ (R01655, EC 3.5.4.9). Catalysed by methylenetetrahydrofolate dehydrogenase (NADP+) / methenyltetrahydrofolate cyclohydrolase: JL58_07065.
(4) 10-Formyltetrahydrofolate <=> Tetrahydrofolate. Tetrahydrofolate + Formate + ATP <=> ADP + Orthophosphate + 10-Formyltetrahydrofolate (R00943, EC 6.3.4.3). Catalysed by formate--tetrahydrofolate ligase: JL58_09990.

Glycine cleavage system (module M00621, complete in this genome):
(1) Glycine + Lipoylprotein <=> [Protein]-S8-aminomethyldihydrolipoyllysine + CO2 (R03425, EC 1.4.4.2). Catalysed by glycine cleavage system P protein (glycine dehydrogenase) subunit 1: JL58_07010; glycine cleavage system P protein (glycine dehydrogenase) subunit 2: JL58_07015.
(2) [Protein]-S8-aminomethyldihydrolipoyllysine + Tetrahydrofolate <=> Dihydrolipoylprotein + 5,10-Methylenetetrahydrofolate + Ammonia (R04125, EC 2.1.2.10). Catalysed by glycine cleavage system T protein (aminomethyltransferase): JL58_07005.
(3) Dihydrolipoylprotein <=> Lipoylprotein. Dihydrolipoylprotein + NAD+ <=> Lipoylprotein + NADH + H+ (R03815, EC 1.8.1.4). Catalysed by dihydrolipoyl dehydrogenase: JL58_05540, JL58_07120.
(4) From the substrate of step 2: Glycine + Tetrahydrofolate <=> Ammonia + 5,10-Methylenetetrahydrofolate. Glycine + Tetrahydrofolate + NAD+ <=> 5,10-Methylenetetrahydrofolate + Ammonia + CO2 + NADH + H+ (R01221, EC 1.4.1.27). Catalysed by glycine cleavage system P protein (glycine dehydrogenase) subunit 1: JL58_07010; glycine cleavage system P protein (glycine dehydrogenase) subunit 2: JL58_07015; dihydrolipoyl dehydrogenase: JL58_05540, JL58_07120; glycine cleavage system T protein (aminomethyltransferase): JL58_07005; glycine cleavage system H protein: JL58_12500.

Leucine biosynthesis, 2-oxoisovalerate => 2-oxoisocaproate (module M00432, complete in this genome):
(1) 3-Methyl-2-oxobutanoic acid + Acetyl-CoA <=> alpha-Isopropylmalate. alpha-Isopropylmalate + CoA <=> Acetyl-CoA + 3-Methyl-2-oxobutanoic acid + H2O (R01213, EC 2.3.3.13). Catalysed by 2-isopropylmalate synthase: JL58_10545.
(2) alpha-Isopropylmalate => (2R,3S)-3-Isopropylmalate. alpha-Isopropylmalate <=> 2-Isopropylmaleate + H2O (R03968, EC 4.2.1.33). Catalysed by 3-isopropylmalate/(R)-2-methylmalate dehydratase large subunit: JL58_10555; 3-isopropylmalate/(R)-2-methylmalate dehydratase small subunit: leuD (JL58_10560). Then: (2R,3S)-3-Isopropylmalate <=> 2-Isopropylmaleate + H2O (R04001, EC 4.2.1.33). Catalysed by 3-isopropylmalate/(R)-2-methylmalate dehydratase large subunit: JL58_10555; 3-isopropylmalate/(R)-2-methylmalate dehydratase small subunit: leuD.
(3) (2R,3S)-3-Isopropylmalate <=> 4-Methyl-2-oxopentanoate. (2R,3S)-3-Isopropylmalate + NAD+ <=> (2S)-2-Isopropyl-3-oxosuccinate + NADH + H+ (R04426, EC 1.1.1.85). Catalysed by 3-isopropylmalate dehydrogenase: JL58_10550. Then: 4-Methyl-2-oxopentanoate + CO2 <=> (2S)-2-Isopropyl-3-oxosuccinate (R01652). Non-enzymatic.

Fatty acid biosynthesis, initiation (module M00082, complete in this genome):
(1) Acetyl-CoA <=> Malonyl-CoA. ATP + Acetyl-CoA + HCO3- <=> ADP + Orthophosphate + Malonyl-CoA (R00742, EC 6.4.1.2). Catalysed by acetyl-CoA carboxylase, biotin carboxylase subunit: JL58_07050; acetyl-CoA carboxylase carboxyl transferase subunit alpha: JL58_08235; acetyl-CoA carboxylase carboxyl transferase subunit beta: JL58_08240; acetyl-CoA carboxylase biotin carboxyl carrier protein: JL58_07045.
(2) Malonyl-CoA <=> Malonyl-[acyl-carrier protein]. Malonyl-CoA + Acyl-carrier protein <=> CoA + Malonyl-[acyl-carrier protein] (R01626, EC 2.3.1.39). Catalysed by [acyl-carrier-protein] S-malonyltransferase: JL58_09625.
(3) From the substrate of step 1: Acetyl-CoA <=> Acetyl-[acyl-carrier protein]. Reaction R01624. No gene is listed for this step.
(4) Acetyl-[acyl-carrier protein] + Malonyl-[acyl-carrier protein] <=> Acetoacetyl-[acp]. Reaction R04355 (JL58_11675), as in step 1 of module M00083.
